A KEGG organism pathway
Organism: Lysobacter gummosus (Prokaryotes > Bacteria > other Gammaproteobacteria > Lysobacter)
Derived from the reference map by orthology, which does not show that the pathway is active here.

Reaction sequence 1
Step 1: Nitrate => Nitrite. Nitrite + Acceptor + H2O <=> Nitrate + Reduced acceptor (R00798, EC 1.7.99.-). Catalysed by assimilatory nitrate reductase catalytic subunit: LG3211_2494.
Step 2: Nitrite => Ammonia. Ammonia + 3 NAD+ + 2 H2O <=> Nitrite + 3 NADH + 3 H+ (R00787, EC 1.7.1.4). Catalysed by nitrite reductase [NAD(P)H] small subunit: nirD (LG3211_2495); nitrite reductase [NAD(P)H] large subunit: nirB (LG3211_2496). Alternatively: Ammonia + 3 NADP+ + 2 H2O <=> Nitrite + 3 NADPH + 3 H+ (R00789, EC 1.7.1.4). Catalysed by nitrite reductase [NAD(P)H] small subunit: nirD; nitrite reductase [NAD(P)H] large subunit: nirB.

The pathway described above: Nitrogen cycle - Lysobacter gummosus
KEGG pathway lgu01310
Class: Pathway map

This map is essentially the same as map00910 Nitrogen metabolism, but an emphasis here is how chemical compounds are transformed as a biogeochemical cycle and how different microorganisms are involved in specific transformation processes represented by KEGG module M numbers. They include: nitrogen fixation of converting atmospheric nitrogen to ammonia by diazotrophs, such as Rhizobium and Klebsiella, nitrification or oxidation of ammonia to nitrite and nitrate by denitrifying bacteria, such as Nitrosospira, denitrification or reduction of nitrate ultimately to molecular nitrogen by denitrifying bacteria, such as Pseudomonas, dissimilatory nitrate reduction from nitrate to ammonia by many bacteria including Enterobacteria, and annamox or anaerobic ammonium oxidation for conversion of nitrite and ammonium ion directly to molecular nitrogen by certain Planctomycetota. In the nitrogen cycle, eukaryotes are involved only in the energy-consuming assimilatory nitrate reduction. More details of organism groups responsible for each transformation step can be viewed from Taxonomy mapping.

Modules complete in this genome
Assimilatory nitrate reduction, nitrate => ammonia (M00531)
